Fatty acid degradation in Mycobacterium rhodesiae (strain NBB3)
Subsystem of Path2Models BMID000000140245, a genome-scale metabolic model of Mycobacterium rhodesiae (strain NBB3). It holds 33 reactions and 206 genes.
The model assigns no subsystems; reactions are grouped by the KEGG pathway of their KEGG reaction, so a group may be only a fragment of its pathway. Arrows are two-way because the pipeline did not curate directions.

1. (S)-3-Hydroxybutanoyl-CoA hydro-lyase, EC 4.2.1.-, 4.2.1.116, 4.2.1.17, 4.2.1.55
   H2O + crotonoyl-CoA(4-) ⇌ (S)-3-hydroxybutanoyl-CoA(4-)  (intracellular)
   Genes: MycrhN_0737 or MycrhN_0739 or MycrhN_0791 or MycrhN_1189 or MycrhN_1512 or MycrhN_1976 or MycrhN_2279 or MycrhN_2318 or MycrhN_2350 or MycrhN_2617 or MycrhN_2682 or MycrhN_3025 or MycrhN_3330 or MycrhN_3506 or MycrhN_3507 or MycrhN_3603 or MycrhN_4099 or MycrhN_4172 or MycrhN_5293 or MycrhN_5668 or MycrhN_5967 or MycrhN_6066 or MycrhN_6171 or MetaCyc_GI37_87_MONOMER or MetaCyc_GI37_103_MONOMER or MetaCyc_GI37_128_MONOMER or MetaCyc_GI37_130_MONOMER or MetaCyc_GI37_132_MONOMER or MetaCyc_GI37_133_MONOMER or MetaCyc_GI37_135_MONOMER or MetaCyc_GI37_259_MONOMER or MetaCyc_GI37_371_MONOMER or MetaCyc_GI37_470_MONOMER or MetaCyc_GI37_736_MONOMER or MetaCyc_GI37_738_MONOMER or MetaCyc_GI37_790_MONOMER or MetaCyc_GI37_1187_MONOMER or MetaCyc_GI37_1510_MONOMER or MetaCyc_GI37_1524_MONOMER or MetaCyc_GI37_1727_MONOMER or MetaCyc_GI37_1973_MONOMER or MetaCyc_GI37_2275_MONOMER or MetaCyc_GI37_2314_MONOMER or MetaCyc_GI37_2346_MONOMER or MetaCyc_GI37_2440_MONOMER or MetaCyc_GI37_2474_MONOMER or MetaCyc_GI37_2676_MONOMER or MetaCyc_GI37_3018_MONOMER or MetaCyc_GI37_3323_MONOMER or MetaCyc_GI37_3359_MONOMER or MetaCyc_GI37_3426_MONOMER or MetaCyc_GI37_3499_MONOMER or MetaCyc_GI37_3500_MONOMER or MetaCyc_GI37_3587_MONOMER or MetaCyc_GI37_3596_MONOMER or MetaCyc_GI37_3895_MONOMER or MetaCyc_GI37_3899_MONOMER or MetaCyc_GI37_3927_MONOMER or MetaCyc_GI37_3943_MONOMER or MetaCyc_GI37_3958_MONOMER or MetaCyc_GI37_4008_MONOMER or MetaCyc_GI37_4044_MONOMER or MetaCyc_GI37_4092_MONOMER or MetaCyc_GI37_4165_MONOMER or MetaCyc_GI37_4218_MONOMER or MetaCyc_GI37_4468_MONOMER or MetaCyc_GI37_4705_MONOMER or MetaCyc_GI37_4729_MONOMER or MetaCyc_GI37_4738_MONOMER or MetaCyc_GI37_4872_MONOMER or MetaCyc_GI37_5168_MONOMER or MetaCyc_GI37_5286_MONOMER or MetaCyc_GI37_5661_MONOMER or MetaCyc_GI37_5801_MONOMER or MetaCyc_GI37_5960_MONOMER or MetaCyc_GI37_6057_MONOMER or MetaCyc_GI37_6059_MONOMER or MetaCyc_GI37_6062_MONOMER or MetaCyc_GI37_6065_MONOMER or MetaCyc_GI37_6066_MONOMER or MetaCyc_GI37_6067_MONOMER or MetaCyc_GI37_6164_MONOMER or MetaCyc_GI37_6170_MONOMER or MetaCyc_GI37_6179_MONOMER or MetaCyc_GI37_6181_MONOMER or MetaCyc_GI37_6183_MONOMER or MetaCyc_GI37_6184_MONOMER

2. (S)-3-Hydroxybutanoyl-CoA:NAD+ oxidoreductase, EC 1.1.1.157, 1.1.1.211, 1.1.1.35
   H(+) + NADH(2-) + acetoacetyl-CoA(4-) ⇌ (S)-3-hydroxybutanoyl-CoA(4-) + NAD(+)  (intracellular)
   Genes: MycrhN_2617 or MycrhN_1175

3. (S)-3-Hydroxybutanoyl-CoA 3-epimerase, EC 5.1.2.3
   (R)-3-hydroxybutanoyl-CoA(4-) ⇌ (S)-3-hydroxybutanoyl-CoA(4-)  (intracellular)
   Genes: MycrhN_2617

4. (S)-hydroxyhexanoyl-CoA:NAD+ oxidoreductase, EC 1.1.1.211, 1.1.1.35
   H(+) + NADH(2-) + 3-oxohexanoyl-CoA ⇌ (S)-3-hydroxyhexanoyl-CoA + NAD(+)  (intracellular)
   Genes: MycrhN_2617

5. (S)-Hydroxyhexanoyl-CoA hydro-lyase, EC 4.2.1.-, 4.2.1.17, 4.2.1.74
   H2O + trans-hex-2-enoyl-CoA ⇌ (S)-3-hydroxyhexanoyl-CoA  (intracellular)
   Genes: MycrhN_0737 or MycrhN_0739 or MycrhN_0791 or MycrhN_1189 or MycrhN_1512 or MycrhN_1976 or MycrhN_2279 or MycrhN_2318 or MycrhN_2350 or MycrhN_2617 or MycrhN_2682 or MycrhN_3025 or MycrhN_3330 or MycrhN_3506 or MycrhN_3507 or MycrhN_3603 or MycrhN_4099 or MycrhN_4172 or MycrhN_5293 or MycrhN_5668 or MycrhN_5967 or MycrhN_6066 or MycrhN_6171

6. (S)-hydroxyoctanoyl-CoA:NAD+ oxidoreductase, EC 1.1.1.211, 1.1.1.35
   H(+) + NADH(2-) + 3-oxooctanoyl-CoA ⇌ (S)-3-hydroxyoctanoyl-CoA + NAD(+)  (intracellular)
   Genes: MycrhN_2617

7. (S)-Hydroxyoctanoyl-CoA hydro-lyase, EC 4.2.1.17, 4.2.1.74
   H2O + trans-oct-2-enoyl-CoA ⇌ (S)-3-hydroxyoctanoyl-CoA  (intracellular)
   Genes: MycrhN_0737 or MycrhN_0739 or MycrhN_0791 or MycrhN_1189 or MycrhN_1512 or MycrhN_1976 or MycrhN_2279 or MycrhN_2318 or MycrhN_2350 or MycrhN_2617 or MycrhN_2682 or MycrhN_3025 or MycrhN_3330 or MycrhN_3506 or MycrhN_3507 or MycrhN_3603 or MycrhN_4099 or MycrhN_4172 or MycrhN_5293 or MycrhN_5668 or MycrhN_5967 or MycrhN_6066 or MycrhN_6171

8. (S)-hydroxydecanoyl-CoA:NAD+ oxidoreductase, EC 1.1.1.211, 1.1.1.35
   H(+) + NADH(2-) + 3-oxodecanoyl-CoA ⇌ (S)-3-hydroxydecanoyl-CoA + NAD(+)  (intracellular)
   Genes: MycrhN_2617

9. (S)-Hydroxydecanoyl-CoA hydro-lyase, EC 4.2.1.17, 4.2.1.74
   H2O + trans-dec-2-enoyl-CoA ⇌ (S)-3-hydroxydecanoyl-CoA  (intracellular)
   Genes: MycrhN_0737 or MycrhN_0739 or MycrhN_0791 or MycrhN_1189 or MycrhN_1512 or MycrhN_1976 or MycrhN_2279 or MycrhN_2318 or MycrhN_2350 or MycrhN_2617 or MycrhN_2682 or MycrhN_3025 or MycrhN_3330 or MycrhN_3506 or MycrhN_3507 or MycrhN_3603 or MycrhN_4099 or MycrhN_4172 or MycrhN_5293 or MycrhN_5668 or MycrhN_5967 or MycrhN_6066 or MycrhN_6171 or MetaCyc_GI37_87_MONOMER or MetaCyc_GI37_103_MONOMER or MetaCyc_GI37_128_MONOMER or MetaCyc_GI37_130_MONOMER or MetaCyc_GI37_132_MONOMER or MetaCyc_GI37_133_MONOMER or MetaCyc_GI37_135_MONOMER or MetaCyc_GI37_259_MONOMER or MetaCyc_GI37_371_MONOMER or MetaCyc_GI37_470_MONOMER or MetaCyc_GI37_736_MONOMER or MetaCyc_GI37_738_MONOMER or MetaCyc_GI37_790_MONOMER or MetaCyc_GI37_1187_MONOMER or MetaCyc_GI37_1510_MONOMER or MetaCyc_GI37_1524_MONOMER or MetaCyc_GI37_1727_MONOMER or MetaCyc_GI37_1973_MONOMER or MetaCyc_GI37_2275_MONOMER or MetaCyc_GI37_2314_MONOMER or MetaCyc_GI37_2346_MONOMER or MetaCyc_GI37_2440_MONOMER or MetaCyc_GI37_2474_MONOMER or MetaCyc_GI37_2676_MONOMER or MetaCyc_GI37_3018_MONOMER or MetaCyc_GI37_3323_MONOMER or MetaCyc_GI37_3359_MONOMER or MetaCyc_GI37_3426_MONOMER or MetaCyc_GI37_3499_MONOMER or MetaCyc_GI37_3500_MONOMER or MetaCyc_GI37_3587_MONOMER or MetaCyc_GI37_3596_MONOMER or MetaCyc_GI37_3895_MONOMER or MetaCyc_GI37_3899_MONOMER or MetaCyc_GI37_3927_MONOMER or MetaCyc_GI37_3943_MONOMER or MetaCyc_GI37_3958_MONOMER or MetaCyc_GI37_4008_MONOMER or MetaCyc_GI37_4044_MONOMER or MetaCyc_GI37_4092_MONOMER or MetaCyc_GI37_4165_MONOMER or MetaCyc_GI37_4218_MONOMER or MetaCyc_GI37_4468_MONOMER or MetaCyc_GI37_4705_MONOMER or MetaCyc_GI37_4729_MONOMER or MetaCyc_GI37_4738_MONOMER or MetaCyc_GI37_4872_MONOMER or MetaCyc_GI37_5168_MONOMER or MetaCyc_GI37_5286_MONOMER or MetaCyc_GI37_5661_MONOMER or MetaCyc_GI37_5801_MONOMER or MetaCyc_GI37_5960_MONOMER or MetaCyc_GI37_6057_MONOMER or MetaCyc_GI37_6059_MONOMER or MetaCyc_GI37_6062_MONOMER or MetaCyc_GI37_6065_MONOMER or MetaCyc_GI37_6066_MONOMER or MetaCyc_GI37_6067_MONOMER or MetaCyc_GI37_6164_MONOMER or MetaCyc_GI37_6170_MONOMER or MetaCyc_GI37_6179_MONOMER or MetaCyc_GI37_6181_MONOMER or MetaCyc_GI37_6183_MONOMER or MetaCyc_GI37_6184_MONOMER

10. (S)-3-hydroxydodecanoyl-CoA:NAD+ oxidoreductase, EC 1.1.1.211, 1.1.1.35
   H(+) + NADH(2-) + 3-oxolauroyl-CoA ⇌ (S)-3-hydroxylauroyl-CoA + NAD(+)  (intracellular)
   Genes: MycrhN_2617

11. (S)-3-Hydroxydodecanoyl-CoA hydro-lyase, EC 4.2.1.17, 4.2.1.74
   H2O + trans-dodec-2-enoyl-CoA(4-) ⇌ (S)-3-hydroxylauroyl-CoA  (intracellular)
   Genes: MycrhN_0737 or MycrhN_0739 or MycrhN_0791 or MycrhN_1189 or MycrhN_1512 or MycrhN_1976 or MycrhN_2279 or MycrhN_2318 or MycrhN_2350 or MycrhN_2617 or MycrhN_2682 or MycrhN_3025 or MycrhN_3330 or MycrhN_3506 or MycrhN_3507 or MycrhN_3603 or MycrhN_4099 or MycrhN_4172 or MycrhN_5293 or MycrhN_5668 or MycrhN_5967 or MycrhN_6066 or MycrhN_6171

12. primary_alcohol:NAD+ oxidoreductase, EC 1.1.1.1, 1.1.1.71
   H(+) + NADH(2-) + aldehyde ⇌ NAD(+) + a primary alcohol  (intracellular)
   Genes: MycrhN_0370 or MycrhN_2270 or MycrhN_2407 or MycrhN_3021 or MycrhN_4847 or MycrhN_5150 or MetaCyc_GI37_1198_MONOMER or MetaCyc_GI37_3023_MONOMER or MetaCyc_GI37_3065_MONOMER or MetaCyc_GI37_4840_MONOMER

13. Alkane,reduced-rubredoxin:oxygen 1-oxidoreductase, EC 1.14.15.3
   A + dioxygen + a reduced rubredoxin ⇌ H2O + an oxidized rubredoxin + a primary alcohol  (intracellular)
   Genes: MycrhN_0412

14. Fatty acid,reduced rubredoxin:oxygen oxidoreductase (omega-hydroxylating), EC 1.14.15.3
   H2O + an oxidized rubredoxin + omega-hydroxy fatty acid ⇌ dioxygen + a reduced rubredoxin + fatty acid anion  (intracellular)
   Genes: MycrhN_0412

15. Fatty acid,reduced-flavoprotein:oxygen oxidoreductase (omega-hydroxylating), EC 1.14.15.3
   H2O + an oxidized flavoprotein + omega-hydroxy fatty acid ⇌ a reduced flavoprotein + dioxygen + fatty acid anion  (intracellular)
   Genes: MycrhN_0412

16. Fatty acid,reduced-flaboprotein:oxygen oxidoreductase (RH-hydroxylating or -epoxidizing), EC 1.14.14.1
   2-hydroxy fatty acid + H2O + an oxidized flavoprotein ⇌ a reduced flavoprotein + dioxygen + fatty acid anion  (intracellular)
   Genes: MycrhN_0071

17. Aldehyde:NAD+ oxidoreductase, EC 1.2.1.3, 1.2.1.5
   H2O + aldehyde + NAD(+) ⇌ 2 H(+) + NADH(2-) + fatty acid anion  (intracellular)
   Genes: MetaCyc_GI37_82_MONOMER or MetaCyc_GI37_115_MONOMER or MetaCyc_GI37_462_MONOMER or MetaCyc_GI37_508_MONOMER or MetaCyc_GI37_1142_MONOMER or MetaCyc_GI37_1183_MONOMER or MetaCyc_GI37_1191_MONOMER or MetaCyc_GI37_1501_MONOMER or MetaCyc_GI37_1615_MONOMER or MetaCyc_GI37_2410_MONOMER or MetaCyc_GI37_2717_MONOMER or MetaCyc_GI37_2973_MONOMER or MetaCyc_GI37_3004_MONOMER or MetaCyc_GI37_3025_MONOMER or MetaCyc_GI37_3131_MONOMER or MetaCyc_GI37_3150_MONOMER or MetaCyc_GI37_3171_MONOMER or MetaCyc_GI37_3302_MONOMER or MetaCyc_GI37_4022_MONOMER or MetaCyc_GI37_4755_MONOMER or MetaCyc_GI37_5463_MONOMER or MetaCyc_GI37_5691_MONOMER or MetaCyc_GI37_5757_MONOMER or MetaCyc_GI37_5819_MONOMER or MetaCyc_GI37_6040_MONOMER or MetaCyc_GI37_6155_MONOMER or MetaCyc_GI37_6211_MONOMER or MetaCyc_GI37_6254_MONOMER

18. (S)-3-Hydroxytetradecanoyl-CoA:NAD+ oxidoreductase, EC 1.1.1.211, 1.1.1.35
   H(+) + NADH(2-) + 3-oxotetradecanoyl-CoA ⇌ (S)-3-hydroxytetradecanoyl-CoA + NAD(+)  (intracellular)
   Genes: MycrhN_2617

19. (S)-3-Hydroxytetradecanoyl-CoA hydro-lyase, EC 4.2.1.17, 4.2.1.74
   H2O + trans-tetradec-2-enoyl-CoA ⇌ (S)-3-hydroxytetradecanoyl-CoA  (intracellular)
   Genes: MycrhN_0737 or MycrhN_0739 or MycrhN_0791 or MycrhN_1189 or MycrhN_1512 or MycrhN_1976 or MycrhN_2279 or MycrhN_2318 or MycrhN_2350 or MycrhN_2617 or MycrhN_2682 or MycrhN_3025 or MycrhN_3330 or MycrhN_3506 or MycrhN_3507 or MycrhN_3603 or MycrhN_4099 or MycrhN_4172 or MycrhN_5293 or MycrhN_5668 or MycrhN_5967 or MycrhN_6066 or MycrhN_6171

20. (S)-3-Hydroxyhexadecanoyl-CoA:NAD+ oxidoreductase, EC 1.1.1.211, 1.1.1.35
   H(+) + NADH(2-) + 3-oxopalmitoyl-CoA(4-) ⇌ NAD(+) + (S)-3-hydroxypalmitoyl-CoA  (intracellular)
   Genes: MycrhN_2617

21. (S)-3-Hydroxyhexadecanoyl-CoA hydro-lyase, EC 4.2.1.17, 4.2.1.74
   H2O + (E)-hexadec-2-enoyl-CoA ⇌ (S)-3-hydroxypalmitoyl-CoA  (intracellular)
   Genes: MycrhN_0737 or MycrhN_0739 or MycrhN_0791 or MycrhN_1189 or MycrhN_1512 or MycrhN_1976 or MycrhN_2279 or MycrhN_2318 or MycrhN_2350 or MycrhN_2617 or MycrhN_2682 or MycrhN_3025 or MycrhN_3330 or MycrhN_3506 or MycrhN_3507 or MycrhN_3603 or MycrhN_4099 or MycrhN_4172 or MycrhN_5293 or MycrhN_5668 or MycrhN_5967 or MycrhN_6066 or MycrhN_6171

22. Long-chain-fatty-acid:[acyl-carrier-protein] ligase (AMP-forming), EC 6.2.1.20
   ATP + oleate + holo-[acyl-carrier protein] ⇌ diphosphate(3-) + AMP + acyl-[acyl-carrier protein]  (intracellular)
   Genes: MycrhN_6153

23. Palmitate:CoA ligase (AMP-forming), EC 6.2.1.12, 6.2.1.3
   diphosphate(3-) + AMP + palmitoyl-CoA ⇌ palmitate + CoA + ATP  (intracellular)
   Genes: MycrhN_4525 or MetaCyc_GI37_104_MONOMER or MetaCyc_GI37_145_MONOMER or MetaCyc_GI37_265_MONOMER or MetaCyc_GI37_268_MONOMER or MetaCyc_GI37_808_MONOMER or MetaCyc_GI37_940_MONOMER or MetaCyc_GI37_995_MONOMER or MetaCyc_GI37_1028_MONOMER or MetaCyc_GI37_1032_MONOMER or MetaCyc_GI37_1046_MONOMER or MetaCyc_GI37_1052_MONOMER or MetaCyc_GI37_1155_MONOMER or MetaCyc_GI37_1323_MONOMER or MetaCyc_GI37_1391_MONOMER or MetaCyc_GI37_1432_MONOMER or MetaCyc_GI37_1494_MONOMER or MetaCyc_GI37_1525_MONOMER or MetaCyc_GI37_1587_MONOMER or MetaCyc_GI37_1941_MONOMER or MetaCyc_GI37_2261_MONOMER or MetaCyc_GI37_2315_MONOMER or MetaCyc_GI37_2326_MONOMER or MetaCyc_GI37_2386_MONOMER or MetaCyc_GI37_2612_MONOMER or MetaCyc_GI37_2668_MONOMER or MetaCyc_GI37_2701_MONOMER or MetaCyc_GI37_2703_MONOMER or MetaCyc_GI37_2941_MONOMER or MetaCyc_GI37_3012_MONOMER or MetaCyc_GI37_3015_MONOMER or MetaCyc_GI37_3026_MONOMER or MetaCyc_GI37_3394_MONOMER or MetaCyc_GI37_3431_MONOMER or MetaCyc_GI37_3659_MONOMER or MetaCyc_GI37_3669_MONOMER or MetaCyc_GI37_3885_MONOMER or MetaCyc_GI37_3892_MONOMER or MetaCyc_GI37_3934_MONOMER or MetaCyc_GI37_4045_MONOMER or MetaCyc_GI37_4047_MONOMER or MetaCyc_GI37_4162_MONOMER or MetaCyc_GI37_4243_MONOMER or MetaCyc_GI37_4725_MONOMER or MetaCyc_GI37_4739_MONOMER or MetaCyc_GI37_4751_MONOMER or MetaCyc_GI37_4957_MONOMER or MetaCyc_GI37_4979_MONOMER or MetaCyc_GI37_5147_MONOMER or MetaCyc_GI37_5163_MONOMER or MetaCyc_GI37_5784_MONOMER or MetaCyc_GI37_5935_MONOMER or MetaCyc_GI37_6039_MONOMER or MetaCyc_GI37_6055_MONOMER or MetaCyc_GI37_6068_MONOMER or MetaCyc_GI37_6069_MONOMER or MetaCyc_GI37_6070_MONOMER or MetaCyc_GI37_6146_MONOMER or MetaCyc_GI37_6160_MONOMER or MetaCyc_GI37_6177_MONOMER or MetaCyc_GI37_6185_MONOMER or MetaCyc_GI37_6200_MONOMER or MetaCyc_GI37_6224_MONOMER

24. cis,cis-3,6-Dodecadienoyl-CoA delta3-cis-delta2-trans-isomerase, EC 5.3.3.8
   trans,cis-Lauro-2,6-dienoyl-CoA ⇌ cis,cis-3,6-Dodecadienoyl-CoA  (intracellular)
   Genes: MycrhN_2617

25. butanoyl-CoA:acetyl-CoA C-butanoyltransferase, EC 2.3.1.155, 2.3.1.16, 2.3.1.9
   CoA + 3-oxohexanoyl-CoA ⇌ acetyl-CoA(4-) + butanoyl-CoA  (intracellular)
   Genes: MycrhN_1482 or MycrhN_2269 or MycrhN_2285 or MycrhN_2312 or MycrhN_2616 or MycrhN_3108 or MycrhN_3317 or MycrhN_3510 or MycrhN_3850 or MycrhN_4854 or MycrhN_5191 or MycrhN_6068 or MycrhN_6080

26. Acetyl-CoA:acetyl-CoA C-acetyltransferase, EC 2.3.1.16, 2.3.1.9
   CoA + acetoacetyl-CoA(4-) ⇌ 2 acetyl-CoA(4-)  (intracellular)
   Genes: MycrhN_1482 or MycrhN_2269 or MycrhN_2285 or MycrhN_2312 or MycrhN_2616 or MycrhN_3108 or MycrhN_3317 or MycrhN_3510 or MycrhN_3850 or MycrhN_4854 or MycrhN_5191 or MycrhN_6068 or MycrhN_6080

27. Butanoyl-CoA:oxygen 2-oxidoreductase, EC 1.3.3.6, 1.3.8.1, 1.3.8.7, 1.3.99.-, 1.3.99.2, 1.3.99.3
   H(+) + crotonoyl-CoA(4-) + FADH2 ⇌ H(+) + butanoyl-CoA + FAD  (intracellular)
   Genes: MycrhN_4360

28. Hexanoyl-CoA:(acceptor) 2,3-oxidoreductase, EC 1.3.3.6, 1.3.8.1, 1.3.8.7, 1.3.8.8, 1.3.99.-, 1.3.99.13, 1.3.99.2, 1.3.99.3
   H(+) + FADH2 + trans-hex-2-enoyl-CoA ⇌ H(+) + hexanoyl-CoA + FAD  (intracellular)
   Genes: MycrhN_4360

29. Octanoyl-CoA:oxygen 2-oxidoreductase, EC 1.3.3.6, 1.3.8.7, 1.3.8.8, 1.3.99.-, 1.3.99.13, 1.3.99.3
   H(+) + octanoyl-CoA(4-) + FAD ⇌ H(+) + FADH2 + trans-oct-2-enoyl-CoA  (intracellular)
   Genes: MycrhN_4360

30. Decanoyl-CoA:(acceptor) 2,3-oxidoreductase, EC 1.3.3.6, 1.3.8.7, 1.3.8.8, 1.3.99.-, 1.3.99.13, 1.3.99.3
   H(+) + FADH2 + trans-dec-2-enoyl-CoA ⇌ H(+) + decanoyl-CoA + FAD  (intracellular)
   Genes: MycrhN_4360

31. Lauroyl-CoA:(acceptor) 2,3-oxidoreductase, EC 1.3.3.6, 1.3.8.7, 1.3.8.8, 1.3.99.-, 1.3.99.13, 1.3.99.3
   H(+) + lauroyl-CoA(4-) + FAD ⇌ H(+) + FADH2 + trans-dodec-2-enoyl-CoA(4-)  (intracellular)
   Genes: MycrhN_4360

32. Tetradecanoyl-CoA:(acceptor) 2,3-oxidoreductase, EC 1.3.3.6, 1.3.8.7, 1.3.8.8, 1.3.8.9, 1.3.99.-, 1.3.99.13, 1.3.99.3
   H(+) + myristoyl-CoA(4-) + FAD ⇌ H(+) + FADH2 + trans-tetradec-2-enoyl-CoA  (intracellular)
   Genes: MycrhN_4360

33. Palmitoyl-CoA:oxygen 2-oxidoreductase, EC 1.3.3.6, 1.3.8.7, 1.3.8.8, 1.3.8.9, 1.3.99.-, 1.3.99.13, 1.3.99.3
   H(+) + palmitoyl-CoA + FAD ⇌ H(+) + FADH2 + (E)-hexadec-2-enoyl-CoA  (intracellular)
   Genes: MycrhN_4360

Genes: MycrhN_2617, MycrhN_1175, MycrhN_0737, MycrhN_0739, MycrhN_0791, MycrhN_1189, MycrhN_1512, MycrhN_1976, MycrhN_2279, MycrhN_2318, MycrhN_2350, MycrhN_2682, MycrhN_3025, MycrhN_3330, MycrhN_3506, MycrhN_3507, MycrhN_3603, MycrhN_4099, MycrhN_4172, MycrhN_5293, MycrhN_5668, MycrhN_5967, MycrhN_6066, MycrhN_6171, MetaCyc_GI37_87_MONOMER, MetaCyc_GI37_103_MONOMER, MetaCyc_GI37_128_MONOMER, MetaCyc_GI37_130_MONOMER, MetaCyc_GI37_132_MONOMER, MetaCyc_GI37_133_MONOMER, MetaCyc_GI37_135_MONOMER, MetaCyc_GI37_259_MONOMER, MetaCyc_GI37_371_MONOMER, MetaCyc_GI37_470_MONOMER, MetaCyc_GI37_736_MONOMER, MetaCyc_GI37_738_MONOMER, MetaCyc_GI37_790_MONOMER, MetaCyc_GI37_1187_MONOMER, MetaCyc_GI37_1510_MONOMER, MetaCyc_GI37_1524_MONOMER, MetaCyc_GI37_1727_MONOMER, MetaCyc_GI37_1973_MONOMER, MetaCyc_GI37_2275_MONOMER, MetaCyc_GI37_2314_MONOMER, MetaCyc_GI37_2346_MONOMER, MetaCyc_GI37_2440_MONOMER, MetaCyc_GI37_2474_MONOMER, MetaCyc_GI37_2676_MONOMER, MetaCyc_GI37_3018_MONOMER, MetaCyc_GI37_3323_MONOMER, MetaCyc_GI37_3359_MONOMER, MetaCyc_GI37_3426_MONOMER, MetaCyc_GI37_3499_MONOMER, MetaCyc_GI37_3500_MONOMER, MetaCyc_GI37_3587_MONOMER, MetaCyc_GI37_3596_MONOMER, MetaCyc_GI37_3895_MONOMER, MetaCyc_GI37_3899_MONOMER, MetaCyc_GI37_3927_MONOMER, MetaCyc_GI37_3943_MONOMER, MetaCyc_GI37_3958_MONOMER, MetaCyc_GI37_4008_MONOMER, MetaCyc_GI37_4044_MONOMER, MetaCyc_GI37_4092_MONOMER, MetaCyc_GI37_4165_MONOMER, MetaCyc_GI37_4218_MONOMER, MetaCyc_GI37_4468_MONOMER, MetaCyc_GI37_4705_MONOMER, MetaCyc_GI37_4729_MONOMER, MetaCyc_GI37_4738_MONOMER, MetaCyc_GI37_4872_MONOMER, MetaCyc_GI37_5168_MONOMER, MetaCyc_GI37_5286_MONOMER, MetaCyc_GI37_5661_MONOMER, MetaCyc_GI37_5801_MONOMER, MetaCyc_GI37_5960_MONOMER, MetaCyc_GI37_6057_MONOMER, MetaCyc_GI37_6059_MONOMER, MetaCyc_GI37_6062_MONOMER, MetaCyc_GI37_6065_MONOMER, MetaCyc_GI37_6066_MONOMER, MetaCyc_GI37_6067_MONOMER, MetaCyc_GI37_6164_MONOMER, MetaCyc_GI37_6170_MONOMER, MetaCyc_GI37_6179_MONOMER, MetaCyc_GI37_6181_MONOMER, MetaCyc_GI37_6183_MONOMER, MetaCyc_GI37_6184_MONOMER, MycrhN_6153, MycrhN_1482, MycrhN_2269, MycrhN_2285, MycrhN_2312, MycrhN_2616, MycrhN_3108, MycrhN_3317, MycrhN_3510, MycrhN_3850, MycrhN_4854, MycrhN_5191, MycrhN_6068, MycrhN_6080, MycrhN_0412, MycrhN_0370, MycrhN_2270, MycrhN_2407, MycrhN_3021, MycrhN_4847, MycrhN_5150, MetaCyc_GI37_1198_MONOMER, MetaCyc_GI37_3023_MONOMER, MetaCyc_GI37_3065_MONOMER, MetaCyc_GI37_4840_MONOMER, MycrhN_0071, MycrhN_4525, MetaCyc_GI37_104_MONOMER, MetaCyc_GI37_145_MONOMER, MetaCyc_GI37_265_MONOMER, MetaCyc_GI37_268_MONOMER, MetaCyc_GI37_808_MONOMER, MetaCyc_GI37_940_MONOMER, MetaCyc_GI37_995_MONOMER, MetaCyc_GI37_1028_MONOMER, MetaCyc_GI37_1032_MONOMER, MetaCyc_GI37_1046_MONOMER, MetaCyc_GI37_1052_MONOMER, MetaCyc_GI37_1155_MONOMER, MetaCyc_GI37_1323_MONOMER, MetaCyc_GI37_1391_MONOMER, MetaCyc_GI37_1432_MONOMER, MetaCyc_GI37_1494_MONOMER, MetaCyc_GI37_1525_MONOMER, MetaCyc_GI37_1587_MONOMER, MetaCyc_GI37_1941_MONOMER, MetaCyc_GI37_2261_MONOMER, MetaCyc_GI37_2315_MONOMER, MetaCyc_GI37_2326_MONOMER, MetaCyc_GI37_2386_MONOMER, MetaCyc_GI37_2612_MONOMER, MetaCyc_GI37_2668_MONOMER, MetaCyc_GI37_2701_MONOMER, MetaCyc_GI37_2703_MONOMER, MetaCyc_GI37_2941_MONOMER, MetaCyc_GI37_3012_MONOMER, MetaCyc_GI37_3015_MONOMER, MetaCyc_GI37_3026_MONOMER, MetaCyc_GI37_3394_MONOMER, MetaCyc_GI37_3431_MONOMER, MetaCyc_GI37_3659_MONOMER, MetaCyc_GI37_3669_MONOMER, MetaCyc_GI37_3885_MONOMER, MetaCyc_GI37_3892_MONOMER, MetaCyc_GI37_3934_MONOMER, MetaCyc_GI37_4045_MONOMER, MetaCyc_GI37_4047_MONOMER, MetaCyc_GI37_4162_MONOMER, MetaCyc_GI37_4243_MONOMER, MetaCyc_GI37_4725_MONOMER, MetaCyc_GI37_4739_MONOMER, MetaCyc_GI37_4751_MONOMER, MetaCyc_GI37_4957_MONOMER, MetaCyc_GI37_4979_MONOMER, MetaCyc_GI37_5147_MONOMER, MetaCyc_GI37_5163_MONOMER, MetaCyc_GI37_5784_MONOMER, MetaCyc_GI37_5935_MONOMER, MetaCyc_GI37_6039_MONOMER, MetaCyc_GI37_6055_MONOMER, MetaCyc_GI37_6068_MONOMER, MetaCyc_GI37_6069_MONOMER, MetaCyc_GI37_6070_MONOMER, MetaCyc_GI37_6146_MONOMER, MetaCyc_GI37_6160_MONOMER, MetaCyc_GI37_6177_MONOMER, MetaCyc_GI37_6185_MONOMER, MetaCyc_GI37_6200_MONOMER, MetaCyc_GI37_6224_MONOMER, MycrhN_4360, MetaCyc_GI37_82_MONOMER, MetaCyc_GI37_115_MONOMER, MetaCyc_GI37_462_MONOMER, MetaCyc_GI37_508_MONOMER, MetaCyc_GI37_1142_MONOMER, MetaCyc_GI37_1183_MONOMER, MetaCyc_GI37_1191_MONOMER, MetaCyc_GI37_1501_MONOMER, MetaCyc_GI37_1615_MONOMER, MetaCyc_GI37_2410_MONOMER, MetaCyc_GI37_2717_MONOMER, MetaCyc_GI37_2973_MONOMER, MetaCyc_GI37_3004_MONOMER, MetaCyc_GI37_3025_MONOMER, MetaCyc_GI37_3131_MONOMER, MetaCyc_GI37_3150_MONOMER, MetaCyc_GI37_3171_MONOMER, MetaCyc_GI37_3302_MONOMER, MetaCyc_GI37_4022_MONOMER, MetaCyc_GI37_4755_MONOMER, MetaCyc_GI37_5463_MONOMER, MetaCyc_GI37_5691_MONOMER, MetaCyc_GI37_5757_MONOMER, MetaCyc_GI37_5819_MONOMER, MetaCyc_GI37_6040_MONOMER, MetaCyc_GI37_6155_MONOMER, MetaCyc_GI37_6211_MONOMER, MetaCyc_GI37_6254_MONOMER